# Fatty acid degradation - Aeromonas sp. CA23
KEGG pathway aero00071
Organism: Aeromonas sp. CA23 (Prokaryotes > Bacteria > other Gammaproteobacteria > Aeromonas)
Derived from the reference map by orthology, which does not show that the pathway is active here.
Only part of this genome's gene assignments is listed here.
Class: Metabolism > Lipid metabolism

## Reactions
* trans-Hexadec-2-enoyl-CoA <=> (S)-3-Hydroxyhexadecanoyl-CoA. (S)-3-Hydroxyhexadecanoyl-CoA <=> trans-Hexadec-2-enoyl-CoA + H2O (R04738, EC 4.2.1.17). Catalysed by 3-hydroxyacyl-CoA dehydrogenase / enoyl-CoA hydratase / 3-hydroxybutyryl-CoA epimerase: fadJ (CK910_17260); 3-hydroxyacyl-CoA dehydrogenase / enoyl-CoA hydratase / 3-hydroxybutyryl-CoA epimerase / enoyl-CoA isomerase: fadB (CK910_05240).
* (S)-3-Hydroxyhexadecanoyl-CoA <=> 3-Oxopalmitoyl-CoA. (S)-3-Hydroxyhexadecanoyl-CoA + NAD+ <=> 3-Oxopalmitoyl-CoA + NADH + H+ (R04737, EC 1.1.1.35). Catalysed by 3-hydroxyacyl-CoA dehydrogenase / enoyl-CoA hydratase / 3-hydroxybutyryl-CoA epimerase: fadJ; 3-hydroxyacyl-CoA dehydrogenase / enoyl-CoA hydratase / 3-hydroxybutyryl-CoA epimerase / enoyl-CoA isomerase: fadB.
* trans-Tetradec-2-enoyl-CoA <=> (S)-3-Hydroxytetradecanoyl-CoA. (S)-3-Hydroxytetradecanoyl-CoA <=> trans-Tetradec-2-enoyl-CoA + H2O (R04740, EC 4.2.1.17). Catalysed by 3-hydroxyacyl-CoA dehydrogenase / enoyl-CoA hydratase / 3-hydroxybutyryl-CoA epimerase: fadJ; 3-hydroxyacyl-CoA dehydrogenase / enoyl-CoA hydratase / 3-hydroxybutyryl-CoA epimerase / enoyl-CoA isomerase: fadB.
* (S)-3-Hydroxytetradecanoyl-CoA <=> 3-Oxotetradecanoyl-CoA. (S)-3-Hydroxytetradecanoyl-CoA + NAD+ <=> 3-Oxotetradecanoyl-CoA + NADH (R04739, EC 1.1.1.35). Catalysed by 3-hydroxyacyl-CoA dehydrogenase / enoyl-CoA hydratase / 3-hydroxybutyryl-CoA epimerase: fadJ; 3-hydroxyacyl-CoA dehydrogenase / enoyl-CoA hydratase / 3-hydroxybutyryl-CoA epimerase / enoyl-CoA isomerase: fadB.
* 2-trans-Dodecenoyl-CoA <=> (S)-3-Hydroxydodecanoyl-CoA. (S)-3-Hydroxydodecanoyl-CoA <=> 2-trans-Dodecenoyl-CoA + H2O (R04170, EC 4.2.1.17). Catalysed by 3-hydroxyacyl-CoA dehydrogenase / enoyl-CoA hydratase / 3-hydroxybutyryl-CoA epimerase: fadJ; 3-hydroxyacyl-CoA dehydrogenase / enoyl-CoA hydratase / 3-hydroxybutyryl-CoA epimerase / enoyl-CoA isomerase: fadB.
* (S)-3-Hydroxydodecanoyl-CoA <=> 3-Oxododecanoyl-CoA. (S)-3-Hydroxydodecanoyl-CoA + NAD+ <=> 3-Oxododecanoyl-CoA + NADH + H+ (R04741, EC 1.1.1.35). Catalysed by 3-hydroxyacyl-CoA dehydrogenase / enoyl-CoA hydratase / 3-hydroxybutyryl-CoA epimerase: fadJ; 3-hydroxyacyl-CoA dehydrogenase / enoyl-CoA hydratase / 3-hydroxybutyryl-CoA epimerase / enoyl-CoA isomerase: fadB.
* trans-Dec-2-enoyl-CoA <=> (S)-Hydroxydecanoyl-CoA. (S)-Hydroxydecanoyl-CoA <=> trans-Dec-2-enoyl-CoA + H2O (R04744, EC 4.2.1.17). Catalysed by 3-hydroxyacyl-CoA dehydrogenase / enoyl-CoA hydratase / 3-hydroxybutyryl-CoA epimerase: fadJ; 3-hydroxyacyl-CoA dehydrogenase / enoyl-CoA hydratase / 3-hydroxybutyryl-CoA epimerase / enoyl-CoA isomerase: fadB.
* trans-Oct-2-enoyl-CoA <=> (S)-3-Hydroxyoctanoyl-CoA. (S)-3-Hydroxyoctanoyl-CoA <=> trans-Oct-2-enoyl-CoA + H2O (R04746, EC 4.2.1.17). Catalysed by 3-hydroxyacyl-CoA dehydrogenase / enoyl-CoA hydratase / 3-hydroxybutyryl-CoA epimerase: fadJ; 3-hydroxyacyl-CoA dehydrogenase / enoyl-CoA hydratase / 3-hydroxybutyryl-CoA epimerase / enoyl-CoA isomerase: fadB.
* (S)-3-Hydroxyoctanoyl-CoA <=> 3-Oxooctanoyl-CoA. (S)-3-Hydroxyoctanoyl-CoA + NAD+ <=> 3-Oxooctanoyl-CoA + NADH + H+ (R04745, EC 1.1.1.35). Catalysed by 3-hydroxyacyl-CoA dehydrogenase / enoyl-CoA hydratase / 3-hydroxybutyryl-CoA epimerase: fadJ; 3-hydroxyacyl-CoA dehydrogenase / enoyl-CoA hydratase / 3-hydroxybutyryl-CoA epimerase / enoyl-CoA isomerase: fadB.
* trans-Hex-2-enoyl-CoA <=> (S)-Hydroxyhexanoyl-CoA. (S)-Hydroxyhexanoyl-CoA <=> trans-Hex-2-enoyl-CoA + H2O (R04749, EC 4.2.1.17). Catalysed by 3-hydroxyacyl-CoA dehydrogenase / enoyl-CoA hydratase / 3-hydroxybutyryl-CoA epimerase: fadJ; 3-hydroxyacyl-CoA dehydrogenase / enoyl-CoA hydratase / 3-hydroxybutyryl-CoA epimerase / enoyl-CoA isomerase: fadB.
* (S)-Hydroxyhexanoyl-CoA <=> 3-Oxohexanoyl-CoA. (S)-Hydroxyhexanoyl-CoA + NAD+ <=> 3-Oxohexanoyl-CoA + NADH + H+ (R04748, EC 1.1.1.35). Catalysed by 3-hydroxyacyl-CoA dehydrogenase / enoyl-CoA hydratase / 3-hydroxybutyryl-CoA epimerase: fadJ; 3-hydroxyacyl-CoA dehydrogenase / enoyl-CoA hydratase / 3-hydroxybutyryl-CoA epimerase / enoyl-CoA isomerase: fadB.
* Crotonoyl-CoA <=> (S)-3-Hydroxybutanoyl-CoA. (S)-3-Hydroxybutanoyl-CoA <=> Crotonoyl-CoA + H2O (R03026, EC 4.2.1.17). Catalysed by 3-hydroxyacyl-CoA dehydrogenase / enoyl-CoA hydratase / 3-hydroxybutyryl-CoA epimerase: fadJ; 3-hydroxyacyl-CoA dehydrogenase / enoyl-CoA hydratase / 3-hydroxybutyryl-CoA epimerase / enoyl-CoA isomerase: fadB.
* (S)-3-Hydroxybutanoyl-CoA <=> Acetoacetyl-CoA. (S)-3-Hydroxybutanoyl-CoA + NAD+ <=> Acetoacetyl-CoA + NADH + H+ (R01975, EC 1.1.1.35). Catalysed by 3-hydroxyacyl-CoA dehydrogenase / enoyl-CoA hydratase / 3-hydroxybutyryl-CoA epimerase: fadJ; 3-hydroxyacyl-CoA dehydrogenase / enoyl-CoA hydratase / 3-hydroxybutyryl-CoA epimerase / enoyl-CoA isomerase: fadB.
* (S)-3-Hydroxybutanoyl-CoA <=> (R)-3-Hydroxybutanoyl-CoA (R03276, EC 5.1.2.3). Catalysed by 3-hydroxyacyl-CoA dehydrogenase / enoyl-CoA hydratase / 3-hydroxybutyryl-CoA epimerase: fadJ; 3-hydroxyacyl-CoA dehydrogenase / enoyl-CoA hydratase / 3-hydroxybutyryl-CoA epimerase / enoyl-CoA isomerase: fadB.
* cis,cis-3,6-Dodecadienoyl-CoA <=> trans,cis-Lauro-2,6-dienoyl-CoA (R04756, EC 5.3.3.8). Catalysed by 3-hydroxyacyl-CoA dehydrogenase / enoyl-CoA hydratase / 3-hydroxybutyryl-CoA epimerase / enoyl-CoA isomerase: fadB.

## Modules complete in this genome
* beta-Oxidation (M00087)
